Fatty acid elongation in Streptococcus pyogenes STAB902
Subsystem of 1437007.3 (emmamglass/Bacterial_Pathogens_GENRE_Database), a genome-scale metabolic model of Streptococcus pyogenes STAB902. It holds 9 reactions and 5 genes.
The model file names no subsystems; reactions are grouped by the subsystem or pathway that their identifiers have in BiGG, VMH, KEGG or MetaCyc, so a group may be only a fragment of its pathway.
Gene identifiers with a prefix, such as spg:SpyM3_0369, appear to be sequence matches in KEGG and can belong to other species.

reaction | equation | compartment | EC | gene rule | PMID
Acetyl-Coa C-Acyltransferase, Putative / 3-Ketoacyl-Coa Thiolase, Putative | Acetyl-CoA + Butyryl-CoA <=> 3-Oxohexanoyl-CoA + CoA | cytosol | 2.3.1.16, 2.3.1.9 | spg:SpyM3_0369 or spg:SpyM3_0108 or spg:SpyM3_1378 | -
Palmitoyl-Coa Deacylase | Palmitoyl-CoA + H2O => Palmitate + CoA + H+ | cytosol | 3.1.2.2, 3.1.2.22 | cyb:CYB_0112 | -
Enoyl-Coa Hydratase (C8:0) | (S)-Hydroxyoctanoyl-CoA <=> (2E)-Octenoyl-CoA + H2O | cytosol | 4.2.1.17, 4.2.1.74 | dex:HWD60_13890 | -
Enoyl-Coa Hydratase (C6:0) | (S)-Hydroxyhexanoyl-CoA <=> (2E)-Hexenoyl-CoA + H2O | cytosol | 4.2.1.-, 4.2.1.17, 4.2.1.74 | dex:HWD60_13890 | -
Enoyl-Coa Hydratase (C14:0) | (S)-3-Hydroxytetradecanoyl-CoA <=> (2E)-Tetradecenoyl-CoA + H2O | cytosol | 4.2.1.17, 4.2.1.74 | dex:HWD60_13890 | -
Enoyl-Coa Hydratase (C12:0) | (S)-3-Hydroxydodecanoyl-CoA <=> (2E)-Dodecenoyl-CoA + H2O | cytosol | 4.2.1.17, 4.2.1.74 | dex:HWD60_13890 | -
Enoyl-Coa Hydratase (C10:0) | (S)-Hydroxydecanoyl-CoA <=> (2E)-Decenoyl-CoA + H2O | cytosol | 4.2.1.17, 4.2.1.74 | dex:HWD60_13890 | -
(3S)-3-Hydroxyacyl-CoA hydro-lyase | (S)-3-Hydroxyacyl-CoA <=> trans-2-Enoyl-CoA + H2O | cytosol | 4.2.1.-, 4.2.1.134, 4.2.1.17 | dex:HWD60_13890 | -
Enoyl-Coa Hydratase (C16:0) | (S)-3-Hydroxyhexadecanoyl-CoA <=> (2E)-Hexadecenoyl-CoA + H2O | cytosol | 4.2.1.17, 4.2.1.74 | dex:HWD60_13890 | -

Genes: spg:SpyM3_0369, spg:SpyM3_0108, spg:SpyM3_1378, cyb:CYB_0112, dex:HWD60_13890